One subsystem of GCA_030284685.1 (dienerlab/2026_strain_course), a genome-scale metabolic model of an organism or community that the file does not name: 5 reactions and 3 genes.

reaction | equation | compartment | EC | gene rule | PMID
Ethanol:NADP+ oxidoreductase | NADP + Ethanol ⇌ H+ + NADPH + Acetaldehyde | cytosol | 1.1.1.2 | JASUZV010000009_1_120 | -
Glycerol:NADP+ oxidoreductase | NADP + Glycerol ⇌ H+ + NADPH + D-Glyceraldehyde | cytosol | 1.1.1.21 | JASUZV010000001_1_244 or JASUZV010000006_1_26 or JASUZV010000009_1_120 | -
(R)-Mevalonate:NADP+ oxidoreductase | NADPH + Mevaldate → NADP + Mevalonic acid | cytosol | 1.1.1.2 | JASUZV010000009_1_120 | -
indole-3-ethanol:NADP+ oxidoreductase | NADP + Tryptophol ⇌ H+ + NADPH + Indoleacetaldehyde | cytosol | 1.1.1.2 | JASUZV010000009_1_120 | -
6-Hydroxyhexanoate:NADP+ oxidoreductase | NADP + 6-Hydroxyhexanoate ⇌ H+ + NADPH + 6-Oxohexanoate | cytosol | 1.1.1.2 | JASUZV010000009_1_120 | -

Subsystem: erythritol biosynthesis I